SRR9275397.asm1 (Gibbons-Lab/2021_microbiome_course_data): Threonine and Lysine Metabolism
Organism: an organism or community that the file does not name
16 reactions and 19 genes.
The model file names no subsystems; reactions are grouped by the subsystem or pathway that their identifiers have in BiGG, VMH, KEGG or MetaCyc, so a group may be only a fragment of its pathway.

reaction | equation | compartment | EC | gene rule | PMID
APPLDHr: Aminopropanol dehydrogenase reversible | Aminoacetone + H+ + NADH <=> 1-Aminopropan-2-ol + NAD+ | cytosol | 1.1.1.75, 2.3.1.37 | - | -
ASPK: Aspartate kinase | L-Aspartate + ATP <=> 4-Phospho-L-aspartate + ADP | cytosol | 2.7.2.4 | k141_108_13 or k141_90_29 | -
ASAD: Aspartate-semialdehyde dehydrogenase | L-Aspartate 4-semialdehyde + NADP+ + Phosphate <=> 4-Phospho-L-aspartate + H+ + NADPH | cytosol | 1.2.1.11 | k141_130_34 | -
ATHRDHr: L-allo-threonine dehydrogenase | L-Allo-threonine + NADP+ <=> L-2-Amino-3-oxobutanoate + H+ + NADPH | cytosol | 1.1.1.381 | k141_9_18 | -
HSDy: Homoserine dehydrogenase (NADPH) | L-Homoserine + NADP+ <=> L-Aspartate 4-semialdehyde + H+ + NADPH | cytosol | 1.1.1.3 | k141_90_29 | -
DHDPS: Dihydrodipicolinate synthase | L-Aspartate 4-semialdehyde + Pyruvate => 2,3-Dihydrodipicolinate + 2 H2O + H+ | cytosol | - | k141_26_75 | -
DHDPRy: Dihydrodipicolinate reductase (NADPH) | 2,3-Dihydrodipicolinate + H+ + NADPH => NADP+ + 2,3,4,5-Tetrahydrodipicolinate | cytosol | 1.3.1.26 | k141_35_75 | -
THDPS: Tetrahydrodipicolinate succinylase | H2O + Succinyl-CoA + 2,3,4,5-Tetrahydrodipicolinate => CoA + N-Succinyl-2-L-amino-6-oxoheptanedioate | cytosol | 2.3.1.117 | - | -
SDPTA: Succinyldiaminopimelate transaminase | 2-Oxoglutarate + N-Succinyl-LL-2,6-diaminoheptanedioate <=> L-Glutamate + N-Succinyl-2-L-amino-6-oxoheptanedioate | cytosol | 2.6.1.17 | k141_106_21 or k141_26_13 or k141_89_25 or k141_90_41 or k141_91_137 | -
SDPDS: Succinyl-diaminopimelate desuccinylase | H2O + N-Succinyl-LL-2,6-diaminoheptanedioate => LL-2,6-Diaminoheptanedioate + Succinate | cytosol | 3.5.1.18 | k141_147_73 | -
DAPE: Diaminopimelate epimerase | LL-2,6-Diaminoheptanedioate <=> Meso-2,6-Diaminoheptanedioate | cytosol | 5.1.1.7 | k141_108_170 | -
DAPDC: Diaminopimelate decarboxylase | Meso-2,6-Diaminoheptanedioate + H+ => CO2 + L-Lysine | cytosol | 4.1.1.20 | k141_108_14 or k141_17_79 | -
LYSDC: Lysine decarboxylase | H+ + L-Lysine => 1,5-Diaminopentane + CO2 | cytosol | 4.1.1.18 | k141_35_6 | -
THRA2: L-allo-Threonine Aldolase | L-Allo-threonine => Acetaldehyde + Glycine | cytosol | - | k141_26_113 or k141_45_83 | -
THRS: Threonine synthase | H2O + O-Phospho-L-homoserine => Phosphate + L-Threonine | cytosol | 4.2.3.1 | k141_90_31 | -
THRA: Threonine aldolase | L-Threonine => Acetaldehyde + Glycine | cytosol | 4.1.2.48, 4.1.2.5 | k141_26_113 or k141_45_83 | -